2-Oxocarboxylic acid metabolism - Flavobacterium plurextorum
KEGG pathway fplu01210
Organism: Flavobacterium plurextorum (Prokaryotes > Bacteria > Bacteroidota > Flavobacterium)
Genes are placed on KEGG's reference pathway by orthology. The organism may not use every step.
Class: Pathway map

2-Oxocarboxylic acids, also called 2-oxo acids and alpha-keto acids, are the most elementary set of metabolites that includes pyruvate (2-oxopropanoate), 2-oxobutanoate, oxaloacetate (2-oxosuccinate) and 2-oxoglutarate. This diagram illustrates the architecture of chain extension and modification reaction modules for 2-oxocarboxylic acids. The chain extension module RM001 is a tricarboxylic pathway where acetyl-CoA derived carbon is used to extend the chain length by one. The chain modification modules RM002 (including RM032) and RM033, together with a reductive amination step (RC00006 or RC00036), generate basic and branched-chain amino acids, respectively. The modification module RM030 is used in the biosynthesis of glucosinolates, a class of plant secondary metabolites, for conversion to oxime followed by addition of thio-glucose moiety. Furthermore, the chain extension from 2-oxoadipate to 2-oxosuberate is followed by coenzyme B biosynthesis in methonogenic archaea.

## Valine/isoleucine biosynthesis, pyruvate => valine / 2-oxobutanoate => isoleucine (module M00019, complete in this genome)
Step 1: Pyruvate => (S)-2-Acetolactate. (S)-2-Acetolactate + CO2 <=> 2 Pyruvate (R00226, EC 2.2.1.6). Catalysed by acetolactate synthase I/II/III large subunit: ilvB (NLG42_15780); acetolactate synthase I/III small subunit: ilvN (NLG42_15785), ilvN (NLG42_20505).
Step 2: (S)-2-Acetolactate <=> 3-Hydroxy-3-methyl-2-oxobutanoic acid (R05071, EC 1.1.1.86). Catalysed by ketol-acid reductoisomerase: ilvC (NLG42_15790).
Step 3: 3-Hydroxy-3-methyl-2-oxobutanoic acid => (R)-2,3-Dihydroxy-3-methylbutanoate. (R)-2,3-Dihydroxy-3-methylbutanoate + NADP+ <=> 3-Hydroxy-3-methyl-2-oxobutanoic acid + NADPH + H+ (R04440, EC 1.1.1.86). Catalysed by ketol-acid reductoisomerase: ilvC.
- Alternative to steps 2-3: (S)-2-Acetolactate => (R)-2,3-Dihydroxy-3-methylbutanoate. (R)-2,3-Dihydroxy-3-methylbutanoate + NADP+ <=> (S)-2-Acetolactate + NADPH + H+ (R04439, EC 1.1.1.86). Catalysed by ketol-acid reductoisomerase: ilvC.
Step 4: (R)-2,3-Dihydroxy-3-methylbutanoate => 3-Methyl-2-oxobutanoic acid. (R)-2,3-Dihydroxy-3-methylbutanoate <=> 3-Methyl-2-oxobutanoic acid + H2O (R04441, EC 4.2.1.9). Catalysed by dihydroxy-acid dehydratase: ilvD (NLG42_15765).
Step 5: 3-Methyl-2-oxobutanoic acid <=> L-Valine. L-Valine + 2-Oxoglutarate <=> 3-Methyl-2-oxobutanoic acid + L-Glutamate (R01214, EC 2.6.1.42). Catalysed by branched-chain amino acid aminotransferase: NLG42_00745, NLG42_22865.
Step 6: New starting compound: 2-Oxobutanoate => (S)-2-Aceto-2-hydroxybutanoate. Pyruvate + 2-Oxobutanoate <=> (S)-2-Aceto-2-hydroxybutanoate + CO2 (R08648, EC 2.2.1.6). Catalysed by acetolactate synthase I/II/III large subunit: ilvB; acetolactate synthase I/III small subunit: ilvN.
Step 7: (S)-2-Aceto-2-hydroxybutanoate <=> (R)-3-Hydroxy-3-methyl-2-oxopentanoate (R05069, EC 1.1.1.86). Catalysed by ketol-acid reductoisomerase: ilvC.
Step 8: (R)-3-Hydroxy-3-methyl-2-oxopentanoate => (R)-2,3-Dihydroxy-3-methylpentanoate. (R)-2,3-Dihydroxy-3-methylpentanoate + NADP+ <=> (R)-3-Hydroxy-3-methyl-2-oxopentanoate + NADPH + H+ (R05068, EC 1.1.1.86). Catalysed by ketol-acid reductoisomerase: ilvC.
Step 9: (R)-2,3-Dihydroxy-3-methylpentanoate => (S)-3-Methyl-2-oxopentanoic acid. (R)-2,3-Dihydroxy-3-methylpentanoate <=> (S)-3-Methyl-2-oxopentanoic acid + H2O (R05070, EC 4.2.1.9). Catalysed by dihydroxy-acid dehydratase: ilvD.
Step 10: (S)-3-Methyl-2-oxopentanoic acid <=> L-Isoleucine. L-Isoleucine + 2-Oxoglutarate <=> (S)-3-Methyl-2-oxopentanoic acid + L-Glutamate (R02199, EC 2.6.1.42). Catalysed by branched-chain amino acid aminotransferase: NLG42_00745, NLG42_22865.

## Citrate cycle, first carbon oxidation, oxaloacetate => 2-oxoglutarate (module M00010, complete in this genome)
Step 1: Oxaloacetate + Acetyl-CoA => Citrate. Citrate + CoA <=> Acetyl-CoA + H2O + Oxaloacetate (R00351, EC 2.3.3.1). Catalysed by citrate synthase: NLG42_01680.
Step 2: Citrate => Isocitrate. Citrate <=> cis-Aconitate + H2O (R01325, EC 4.2.1.3). Catalysed by aconitate hydratase: NLG42_10110; aconitate hydratase 2 / 2-methylisocitrate dehydratase: NLG42_10105. Then: Isocitrate <=> cis-Aconitate + H2O (R01900, EC 4.2.1.3). Catalysed by aconitate hydratase: NLG42_10110; aconitate hydratase 2 / 2-methylisocitrate dehydratase: NLG42_10105. Alternatively: Citrate <=> Isocitrate (R01324, EC 4.2.1.3). Catalysed by aconitate hydratase: NLG42_10110; aconitate hydratase 2 / 2-methylisocitrate dehydratase: NLG42_10105.
Step 3: Isocitrate => 2-Oxoglutarate. Isocitrate + NADP+ <=> Oxalosuccinate + NADPH + H+ (R01899, EC 1.1.1.42). Catalysed by isocitrate dehydrogenase: NLG42_11420. Then: Oxalosuccinate <=> 2-Oxoglutarate + CO2 (R00268, EC 1.1.1.42). Catalysed by isocitrate dehydrogenase: NLG42_11420. Alternatively: Isocitrate + NADP+ <=> 2-Oxoglutarate + CO2 + NADPH + H+ (R00267, EC 1.1.1.42). Catalysed by isocitrate dehydrogenase: NLG42_11420.

## Isoleucine biosynthesis, pyruvate => 2-oxobutanoate (module M00535, complete in this genome)
Step 1: Pyruvate => (R)-2-Methylmalate. Acetyl-CoA + Pyruvate + H2O <=> (R)-2-Methylmalate + CoA (R07399, EC 2.3.3.21). Catalysed by (R)-citramalate synthase: NLG42_06190.
Step 2: (R)-2-Methylmalate => 2-Methylmaleate. (R)-2-Methylmalate <=> 2-Methylmaleate + H2O (R03896, EC 4.2.1.35). Catalysed by 3-isopropylmalate/(R)-2-methylmalate dehydratase large subunit: leuC (NLG42_06205); 3-isopropylmalate/(R)-2-methylmalate dehydratase small subunit: leuD (NLG42_06200).
Step 3: 2-Methylmaleate => D-erythro-3-Methylmalate. 2-Methylmaleate + H2O <=> D-erythro-3-Methylmalate (R03898, EC 4.2.1.35). Catalysed by 3-isopropylmalate/(R)-2-methylmalate dehydratase large subunit: leuC; 3-isopropylmalate/(R)-2-methylmalate dehydratase small subunit: leuD.
Step 4: D-erythro-3-Methylmalate => 2-Oxobutanoate. 2-Oxobutanoate + CO2 + NADH + H+ <=> D-erythro-3-Methylmalate + NAD+ (R00994, EC 1.1.1.85). Catalysed by 3-isopropylmalate dehydrogenase: leuB (NLG42_06185), leuB (NLG42_15760).

## Leucine biosynthesis, 2-oxoisovalerate => 2-oxoisocaproate (module M00432, complete in this genome)
Step 1: 3-Methyl-2-oxobutanoic acid + Acetyl-CoA => alpha-Isopropylmalate. alpha-Isopropylmalate + CoA <=> Acetyl-CoA + 3-Methyl-2-oxobutanoic acid + H2O (R01213, EC 2.3.3.13). Catalysed by 2-isopropylmalate synthase: NLG42_15755.
Step 2: alpha-Isopropylmalate => (2R,3S)-3-Isopropylmalate. alpha-Isopropylmalate <=> 2-Isopropylmaleate + H2O (R03968, EC 4.2.1.33). Catalysed by 3-isopropylmalate/(R)-2-methylmalate dehydratase large subunit: leuC; 3-isopropylmalate/(R)-2-methylmalate dehydratase small subunit: leuD. Then: (2R,3S)-3-Isopropylmalate <=> 2-Isopropylmaleate + H2O (R04001, EC 4.2.1.33). Catalysed by 3-isopropylmalate/(R)-2-methylmalate dehydratase large subunit: leuC; 3-isopropylmalate/(R)-2-methylmalate dehydratase small subunit: leuD.
Step 3: (2R,3S)-3-Isopropylmalate => 4-Methyl-2-oxopentanoate. (2R,3S)-3-Isopropylmalate + NAD+ <=> (2S)-2-Isopropyl-3-oxosuccinate + NADH + H+ (R04426, EC 1.1.1.85). Catalysed by 3-isopropylmalate dehydrogenase: leuB. Then: 4-Methyl-2-oxopentanoate + CO2 <=> (2S)-2-Isopropyl-3-oxosuccinate (R01652). Non-enzymatic.

## Ornithine biosynthesis, glutamate => ornithine (module M00028, partly present)
Step 1: L-Glutamate => N-Acetyl-L-glutamate. Reaction R00259. No gene is listed for this step.
Step 2: N-Acetyl-L-glutamate => N-Acetyl-L-glutamate 5-phosphate. ATP + N-Acetyl-L-glutamate <=> ADP + N-Acetyl-L-glutamate 5-phosphate (R02649, EC 2.7.2.8). Catalysed by acetylglutamate kinase: argB (NLG42_17245).
Step 3: N-Acetyl-L-glutamate 5-phosphate => N-Acetyl-L-glutamate 5-semialdehyde. N-Acetyl-L-glutamate 5-semialdehyde + Orthophosphate + NADP+ <=> N-Acetyl-L-glutamate 5-phosphate + NADPH + H+ (R03443, EC 1.2.1.38). Catalysed by N-acetyl-gamma-glutamyl-phosphate reductase: argC (NLG42_17270).
Step 4: N-Acetyl-L-glutamate 5-semialdehyde => N-Acetylornithine. N-Acetylornithine + 2-Oxoglutarate <=> N-Acetyl-L-glutamate 5-semialdehyde + L-Glutamate (R02283, EC 2.6.1.11). Catalysed by acetylornithine/N-succinyldiaminopimelate aminotransferase: NLG42_13410, NLG42_17265.
Step 5: N-Acetylornithine => L-Ornithine. N-Acetylornithine + H2O <=> Acetate + L-Ornithine (R00669, EC 3.5.1.16). Catalysed by acetylornithine deacetylase: NLG42_17240.

## Further reactions
- L-Aspartate => 4-Phospho-L-aspartate. ATP + L-Aspartate <=> ADP + 4-Phospho-L-aspartate (R00480, EC 2.7.2.4). Catalysed by aspartate kinase: NLG42_02580.
- 4-Phospho-L-aspartate => L-Aspartate 4-semialdehyde. L-Aspartate 4-semialdehyde + Orthophosphate + NADP+ <=> 4-Phospho-L-aspartate + NADPH + H+ (R02291, EC 1.2.1.11). Catalysed by aspartate-semialdehyde dehydrogenase: NLG42_06265.
- Links 2-Oxoglutarate + L-Phenylalanine and L-Glutamate + Phenylpyruvate. L-Phenylalanine + 2-Oxoglutarate <=> Phenylpyruvate + L-Glutamate (R00694, EC 2.6.1.1). Catalysed by aspartate aminotransferase: NLG42_08480, NLG42_11835.
- Links 2-Oxoglutarate + L-Tyrosine and L-Glutamate + 3-(4-Hydroxyphenyl)pyruvate. L-Tyrosine + 2-Oxoglutarate <=> 3-(4-Hydroxyphenyl)pyruvate + L-Glutamate (R00734, EC 2.6.1.1). Catalysed by aspartate aminotransferase: NLG42_08480, NLG42_11835.
- 2-Oxoglutarate => Succinyl-CoA. 2-Oxoglutarate + CoA + NAD+ <=> Succinyl-CoA + CO2 + NADH + H+ (R08549, EC 1.2.1.105). Catalysed by 2-oxoglutarate dehydrogenase E1 component: NLG42_05915; dihydrolipoyl dehydrogenase: lpdA (NLG42_10965), lpdA (NLG42_22530); 2-oxoglutarate dehydrogenase E2 component (dihydrolipoamide succinyltransferase): odhB (NLG42_05910), NLG42_23995.
- 2-Oxoadipate => Glutaryl-CoA. 2-Oxoadipate + CoA + NAD+ <=> Glutaryl-CoA + CO2 + NADH + H+ (R01933, EC 1.2.1.-). Catalysed by dihydrolipoyl dehydrogenase: lpdA; 2-oxoglutarate dehydrogenase E2 component (dihydrolipoamide succinyltransferase): odhB, NLG42_23995.
- Pyruvate => Acetyl-CoA. Pyruvate + CoA + NAD+ <=> Acetyl-CoA + CO2 + NADH + H+ (R00209, EC 1.2.1.104). Catalysed by pyruvate dehydrogenase E1 component subunit alpha: pdhA (NLG42_07470); pyruvate dehydrogenase E1 component subunit beta: NLG42_07095; dihydrolipoyl dehydrogenase: lpdA; pyruvate dehydrogenase E2 component (dihydrolipoyllysine-residue acetyltransferase): NLG42_07465.
- 3-Methyl-2-oxobutanoic acid => 2-Methylpropanoyl-CoA. 3-Methyl-2-oxobutanoic acid + CoA + NAD+ <=> 2-Methylpropanoyl-CoA + CO2 + NADH + H+ (R01210, EC 1.2.1.25). Catalysed by dihydrolipoyl dehydrogenase: lpdA; 2-oxoisovalerate dehydrogenase E1 component: NLG42_15480.
- 2-Oxobutanoate <=> (S)-2-Aminobutanoate. (S)-2-Aminobutanoate + 2-Oxoglutarate <=> 2-Oxobutanoate + L-Glutamate (R10991, EC 2.6.1.42). Catalysed by branched-chain amino acid aminotransferase: NLG42_00745, NLG42_22865.
- (S)-3-Methyl-2-oxopentanoic acid => (S)-2-Methylbutanoyl-CoA. (S)-3-Methyl-2-oxopentanoic acid + CoA + NAD+ <=> (S)-2-Methylbutanoyl-CoA + CO2 + NADH + H+ (R03171, EC 1.2.1.25). Catalysed by dihydrolipoyl dehydrogenase: lpdA; 2-oxoisovalerate dehydrogenase E1 component: NLG42_15480.
- Oxaloacetate <=> L-Aspartate. L-Aspartate + 2-Oxoglutarate <=> Oxaloacetate + L-Glutamate (R00355, EC 2.6.1.1). Catalysed by aspartate aminotransferase: NLG42_08480, NLG42_11835.
- alpha-Isopropylmalate => (2R,3S)-3-Isopropylmalate. (2R,3S)-3-Isopropylmalate <=> alpha-Isopropylmalate (R10170, EC 4.2.1.33). Catalysed by 3-isopropylmalate/(R)-2-methylmalate dehydratase large subunit: leuC; 3-isopropylmalate/(R)-2-methylmalate dehydratase small subunit: leuD.
- (2R,3S)-3-Isopropylmalate => 4-Methyl-2-oxopentanoate. (2R,3S)-3-Isopropylmalate + NAD+ <=> 4-Methyl-2-oxopentanoate + CO2 + NADH + H+ (R10052, EC 1.1.1.85). Catalysed by 3-isopropylmalate dehydrogenase: leuB.
- 4-Methyl-2-oxopentanoate <=> L-Leucine. L-Leucine + 2-Oxoglutarate <=> 4-Methyl-2-oxopentanoate + L-Glutamate (R01090, EC 2.6.1.42). Catalysed by branched-chain amino acid aminotransferase: NLG42_00745, NLG42_22865.
- 4-Methyl-2-oxopentanoate => 3-Methylbutanoyl-CoA. 4-Methyl-2-oxopentanoate + CoA + NAD+ <=> 3-Methylbutanoyl-CoA + CO2 + NADH + H+ (R01651, EC 1.2.1.25). Catalysed by dihydrolipoyl dehydrogenase: lpdA; 2-oxoisovalerate dehydrogenase E1 component: NLG42_15480.
- 2-(2'-Methylthio)ethylmalic acid <=> 3-(2'-Methylthio)ethylmalic acid (R08620, EC 4.2.1.170). Catalysed by 3-isopropylmalate/(R)-2-methylmalate dehydratase large subunit: leuC.
- Links 2-Oxo-5-methylthiopentanoic acid and Homomethionine. 2-Oxo-5-methylthiopentanoic acid + L-Amino acid <=> Homomethionine + 2-Oxo acid (R08622, EC 2.6.1.-). Catalysed by branched-chain amino acid aminotransferase: NLG42_00745, NLG42_22865.
- 2-(3'-Methylthio)propylmalic acid <=> 3-(3'-Methylthio)propylmalic acid (R08624, EC 4.2.1.170). Catalysed by 3-isopropylmalate/(R)-2-methylmalate dehydratase large subunit: leuC.
- Links 2-Oxo-6-methylthiohexanoic acid and Dihomomethionine. 2-Oxo-6-methylthiohexanoic acid + L-Amino acid <=> Dihomomethionine + 2-Oxo acid (R08626, EC 2.6.1.-). Catalysed by branched-chain amino acid aminotransferase: NLG42_00745, NLG42_22865.
- 2-(4'-Methylthio)butylmalic acid <=> 3-(4'-Methylthio)butylmalic acid (R08628, EC 4.2.1.170). Catalysed by 3-isopropylmalate/(R)-2-methylmalate dehydratase large subunit: leuC.
- 2-(5'-Methylthio)pentylmalic acid <=> 3-(5'-Methylthio)pentylmalic acid (R08634, EC 4.2.1.170). Catalysed by 3-isopropylmalate/(R)-2-methylmalate dehydratase large subunit: leuC.
- 2-(6'-Methylthio)hexylmalic acid <=> 3-(6'-Methylthio)hexylmalic acid (R08641, EC 4.2.1.170). Catalysed by 3-isopropylmalate/(R)-2-methylmalate dehydratase large subunit: leuC.
- 2-(7'-Methylthio)heptylmalic acid <=> 3-(7'-Methylthio)heptylmalic acid (R08645, EC 4.2.1.170). Catalysed by 3-isopropylmalate/(R)-2-methylmalate dehydratase large subunit: leuC.

## Modules complete in this genome
- Valine/isoleucine biosynthesis, pyruvate => valine / 2-oxobutanoate => isoleucine (M00019)
- Citrate cycle, first carbon oxidation, oxaloacetate => 2-oxoglutarate (M00010)
- Citrate cycle, second carbon oxidation, 2-oxoglutarate => oxaloacetate (M00011)
- Isoleucine biosynthesis, pyruvate => 2-oxobutanoate (M00535)
- Leucine biosynthesis, 2-oxoisovalerate => 2-oxoisocaproate (M00432)
- Pyruvate oxidation, pyruvate => acetyl-CoA (M00307)

## Related pathways
- Citrate cycle (TCA cycle); Arginine biosynthesis; Alanine, aspartate and glutamate metabolism; Glycine, serine and threonine metabolism; Cysteine and methionine metabolism; Valine, leucine and isoleucine biosynthesis; Lysine biosynthesis; Lysine degradation; Pyruvate metabolism; Propanoate metabolism; Methane metabolism
